# Nucleotide excision repair - Listeria monocytogenes SLCC5850 (serotype 1/2a)
KEGG pathway lmoc03420
Organism: Listeria monocytogenes SLCC5850 (serotype 1/2a) (Prokaryotes > Bacteria > Bacilli > Listeria)
Projected from a reference pathway through KEGG orthologs, so not all of it need apply to this organism.
Class: Genetic Information Processing > Replication and repair

Genes
mfd (LMOSLCC5850_0208): transcription-repair coupling factor [K03723; EC 5.6.2.4]
uvrA (LMOSLCC5850_2491): excinuclease ABC, subunit A [K03701]
uvrB (LMOSLCC5850_2492): excinuclease ABC, subunit B [K03702]
uvrC (LMOSLCC5850_1224): excinuclease ABC, C subunit [K03703]
pcrA (LMOSLCC5850_1821): ATP-dependent DNA helicase [K03657; EC 5.6.2.4]
polA (LMOSLCC5850_1629): DNA polymerase I [K02335; EC 2.7.7.7]
ligA (LMOSLCC5850_1820): DNA ligase, NAD-dependent [K01972; EC 6.5.1.2]
LMOSLCC5850_0150: DNA repair helicase family protein [K10844; EC 5.6.2.3]
